Purine conversions in Campylobacter jejuni subsp. jejuni
Subsystem of Campylobacter jejuni subsp. jejuni 84-25 SEED model (ModelSEED/ProjectNotebooks), a genome-scale metabolic model of Campylobacter jejuni subsp. jejuni. It holds 12 reactions and 9 genes.

- H2O + Adenosine <-> D-Ribose + Adenine in the cytosol. Adenosine ribohydrolase (EC 3.2.2.1), encoded by peg.221.
- H2O + Inosine <-> D-Ribose + HYXN in the cytosol. Inosine ribohydrolase (EC 3.2.2.1), encoded by peg.221.
- H2O + Guanosine <-> D-Ribose + Guanine in the cytosol. Guanosine ribohydrolase (EC 3.2.2.1), encoded by peg.221.
- H2O + Xanthosine <-> D-Ribose + XAN in the cytosol. Xanthosine ribohydrolase (EC 3.2.2.1), encoded by peg.221.
- PRPP + Adenine -> PPi + AMP in the cytosol. AMP:pyrophosphate phosphoribosyltransferase (EC 2.4.2.7), encoded by peg.826.
- GTP + L-Aspartate + IMP -> Phosphate + GDP + 2 H+ + Adenylosuccinate in the cytosol. IMP:L-aspartate ligase (GDP-forming) (EC 6.3.4.4), encoded by peg.846.
- Adenylosuccinate <-> AMP + Fumarate in the cytosol. N6-(1,2-Dicarboxyethyl)AMP AMP-lyase (EC 4.3.2.2), encoded by peg.43 or peg.951.
- ATP + dAMP <-> ADP + dADP in the cytosol. ATP:AMP phosphotransferase (EC 2.7.4.3), encoded by peg.1545.
- H2O + NAD + IMP <-> NADH + H+ + XMP in the cytosol. IMP:NAD+ oxidoreductase (EC 1.1.1.205), encoded by peg.1336.
- H2O + ATP + L-Glutamine + XMP -> PPi + AMP + L-Glutamate + H+ + GMP in the cytosol. Xanthosine-5'-phosphate:L-glutamine amido-ligase (AMP-forming) (EC 6.3.5.2), encoded by peg.1147.
- ATP + AMP <-> 2 ADP in the cytosol. ATP:AMP phosphotransferase (EC 2.7.4.3), encoded by peg.1545.
- ATP + GDP <-> ADP + GTP in the cytosol. ATP:nucleoside-diphosphate phosphatransferase (EC 2.7.4.6), encoded by peg.229.

Genes: peg.221, peg.846, peg.1147, peg.43, peg.951, peg.1545, peg.1336, peg.229, peg.826